RNA polymerase - Flavobacterium psychrophilum FPG3
KEGG pathway fpo03020
Organism: Flavobacterium psychrophilum FPG3 (Prokaryotes > Bacteria > Bacteroidota > Flavobacterium)
Derived from the reference map by orthology, which does not show that the pathway is active here.
Only part of this genome's gene assignments is listed here.
Class: Genetic Information Processing > Transcription

## Genes
FPG3_02935: DNA-directed RNA polymerase subunit alpha [K03040; EC 2.7.7.6]
rpoB (FPG3_03610): DNA-directed RNA polymerase subunit beta [K03043; EC 2.7.7.6]
